Staphylococcus aureus subsp. aureus N315 SEED model (ModelSEED/ProjectNotebooks): genome-scale metabolic model of Staphylococcus aureus subsp. aureus N315
File iSB619.xml in the GitHub repository ModelSEED/ProjectNotebooks.
PROTEIN_ASSOCIATION:UNKNOWN

The model has 537 reactions, 735 metabolites and 498 genes. Metabolites by compartment: cytosol 568, extracellular 167.
The model file names no subsystems; reactions are grouped by the subsystem or pathway that their identifiers have in BiGG, VMH, KEGG or MetaCyc, so a group may be only a fragment of its pathway.

Subsystems (reactions, genes):
- Reactions with no subsystem: 85, 56
- Transport: 84, 117
- Purine metabolism: 37, 32
- Pyrimidine metabolism: 24, 20
- Fatty acid elongation: 18, 4
- Glycine, serine and threonine metabolism: 17, 19
- Arginine and proline metabolism: 16, 14
- Alanine, aspartate and glutamate metabolism: 12, 15
- Pantothenate and CoA biosynthesis: 12, 14
- Cysteine and methionine metabolism: 12, 7
- Phenylalanine, tyrosine and tryptophan biosynthesis: 12, 13
- Glycolysis / Gluconeogenesis: 11, 17
- Histidine metabolism: 11, 11
- Folate biosynthesis: 10, 9
- Pentose phosphate pathway: 10, 9
- Porphyrin and chlorophyll metabolism: 9, 10
- Riboflavin metabolism: 9, 5
- Terpenoid backbone biosynthesis: 9, 9
- Aminoacyl-tRNA biosynthesis: 8, 10
- Valine, leucine and isoleucine biosynthesis: 7, 9
- Amino sugar and nucleotide sugar metabolism: 7, 7
- Fatty acid biosynthesis: 6, 10
- Nicotinate and nicotinamide metabolism: 6, 5
- Citrate cycle (TCA cycle): 5, 4
- Biotin metabolism: 5, 5
- One carbon pool by folate: 5, 3
- Pyruvate metabolism: 4, 5
- Lipopolysaccharide biosynthesis: 4, 3
- Methane metabolism: 4, 5
- Glyoxylate and dicarboxylate metabolism: 4, 5
- Glycerophospholipid metabolism: 4, 7
- Fatty Acid Degradation: 3, 4
- Phenylalanine metabolism: 3, 4
- D-Alanine metabolism: 3, 4
- Lysine biosynthesis: 3, 3
- Starch and sucrose metabolism: 3, 3
- Galactose metabolism: 3, 4
- Nitrogen metabolism: 3, 3
- Taurine and hypotaurine metabolism: 2, 2
- Lysine degradation: 2, 2
- beta-Alanine metabolism: 2, 2
- Glycerolipid metabolism: 2, 2
- Butirosin and neomycin biosynthesis: 2, 3
- Fructose and mannose metabolism: 2, 2
- glycerol-3-phosphate to cytochrome bo oxidase electron transfer: 2, 1
- Pentose and glucuronate interconversions: 2, 2
- Glutathione metabolism: 2, 3
- Thiamine metabolism: 2, 3
- Valine, leucine and isoleucine degradation: 2, 1
- lactose and galactose degradation I: 1, 0
- pyruvate fermentation to hexanol (engineered): 1, 1
- ATP biosynthesis: 1, 9
- L-lysine biosynthesis I: 1, 1
- pentose phosphate pathway (oxidative branch) I: 1, 1
- D-Glutamine and D-glutamate metabolism: 1, 1
- glycerol degradation I: 1, 1
- superpathway of chorismate metabolism: 1, 1
- Streptomycin biosynthesis: 1, 1
- Synthesis and degradation of ketone bodies: 1, 1
- Ubiquinone and other terpenoid-quinone biosynthesis: 1, 1
- Tryptophan metabolism: 1, 1
- superpathway of branched chain amino acid biosynthesis: 1, 1
- superpathway of fatty acid biosynthesis initiation (E. coli): 1, 1
- TCA cycle VII (acetate-producers): 1, 1
- Inositol phosphate metabolism: 1, 1
- molybdenum cofactor biosynthesis: 1, 3
- aerobic respiration I (cytochrome c): 1, 6
- nitrate reduction I (denitrification): 1, 1
- L-leucine degradation I: 1, 0
- L-valine degradation I: 1, 0
- L-isoleucine degradation I: 1, 0
- Peptidoglycan biosynthesis: 1, 1
- Sulfur metabolism: 1, 0
- pyruvate fermentation to acetate and lactate I: 1, 3
- pyruvate to cytochrome bo oxidase electron transfer: 1, 1
- (aminomethyl)phosphonate degradation: 1, 1